Lactobacillus gallinarum strain An115 (Tjmoutinho/Lactobacillus): Fatty acid biosynthesis
Organism: Lactobacillus gallinarum
18 reactions and 4 genes.
The model file names no subsystems; reactions are grouped by the subsystem or pathway that their identifiers have in BiGG, VMH, KEGG or MetaCyc, so a group may be only a fragment of its pathway.

- NADH + 2 H+ + (2E)-Dodecenoyl-[acp] => NAD + Dodecanoyl-ACP in the cytosol. Dodecanoyl-[acyl-carrier protein]:malonyl-CoA C-acyltransferase(decarboxylating, oxoacyl- and enoyl-reducing) (EC 1.3.1.9, 2.3.1.86), encoded by 52242_._7_._peg_._1919.
- Dodecanoyl-ACP + Malonyl-acyl-carrierprotein- => CO2 + 3-oxotetradecanoyl-acp + ACP in the cytosol. dodecanoyl-[acyl-carrier-protein]:malonyl-[acyl-carrier-protein] C-acyltransferase (decarboxylating) (EC 2.3.1.179, 2.3.1.180, 2.3.1.41), encoded by 52242_._7_._peg_._1925 and 52242_._7_._peg_._1929.
- CoA + H+ + hexadecanoyl-acp <=> Palmitoyl-CoA + ACP in the cytosol. [Acyl-carrier-protein] acetyltransferase, encoded by 52242_._7_._peg_._1927.
- H+ + Malonyl-CoA + ACP <=> CoA + Malonyl-acyl-carrierprotein- in the cytosol. Malonyl-CoA:[acyl-carrier-protein] S-malonyltransferase (EC 2.3.1.39, 2.3.1.85, 2.3.1.86), encoded by 52242_._7_._peg_._1927.
- Butyryl-ACP + Malonyl-acyl-carrierprotein- => CO2 + 3-Oxohexanoyl-[acp] + ACP in the cytosol. butyryl-[acyl-carrier protein]:malonyl-[acyl-carrier-protein] C-acyltransferase (decarboxylating) (EC 2.3.1.179, 2.3.1.180, 2.3.1.41), encoded by 52242_._7_._peg_._1925 and 52242_._7_._peg_._1929.
- Acetyl-CoA + ACP <=> CoA + Acetyl-ACP in the cytosol. acetyl-CoA:[acyl-carrier-protein] S-acetyltransferase (EC 2.3.1.179, 2.3.1.180, 2.3.1.38), encoded by 52242_._7_._peg_._1925 and 52242_._7_._peg_._1929.
- Malonyl-acyl-carrierprotein- + Acetyl-ACP => CO2 + Acetoacetyl-ACP + ACP in the cytosol. Acyl-[acyl-carrier-protein]:malonyl-[acyl-carrier-protein] C-acyltransferase (decarboxylating) (EC 2.3.1.179, 2.3.1.180, 2.3.1.41), encoded by 52242_._7_._peg_._1925 and 52242_._7_._peg_._1929.
- H+ + Hexanoyl-ACP + Malonyl-acyl-carrierprotein- => CO2 + 3-oxooctanoyl-acp + ACP in the cytosol. hexanoyl-[acyl-carrier protein]:malonyl-[acyl-carrier-protein] C-acyltransferase (decarboxylating) (EC 2.3.1.179, 2.3.1.180, 2.3.1.41), encoded by 52242_._7_._peg_._1925 and 52242_._7_._peg_._1929.
- Decanoyl-ACP + Malonyl-acyl-carrierprotein- => CO2 + 3-oxododecanoyl-acp + ACP in the cytosol. Decanoyl-[acyl-carrier protein]:malonyl-[acyl-carrier-protein] C-acyltransferase (decarboxylating) (EC 2.3.1.179, 2.3.1.180, 2.3.1.41), encoded by 52242_._7_._peg_._1925 and 52242_._7_._peg_._1929.
- Myristoyl-ACP + Malonyl-acyl-carrierprotein- => CO2 + 3-oxohexadecanoyl-acp + ACP in the cytosol. Tetradecanoyl-[acyl-carrier protein]:malonyl-[acyl-carrier-protein] C-acyltransferase (decarboxylating) (EC 2.3.1.179, 2.3.1.180, 2.3.1.41), encoded by 52242_._7_._peg_._1925 and 52242_._7_._peg_._1929.
- Octanoyl-ACP + Malonyl-acyl-carrierprotein- => CO2 + 3-oxodecanoyl-acp + ACP in the cytosol. Octanoyl-[acyl-carrier protein]:malonyl-[acyl-carrier-protein] C-acyltransferase (decarboxylating) (EC 2.3.1.179, 2.3.1.180, 2.3.1.41), encoded by 52242_._7_._peg_._1925 and 52242_._7_._peg_._1929.
- NADH + 2 H+ + (2E)-Decenoyl-[acp] => NAD + Decanoyl-ACP in the cytosol. Decanoyl-[acyl-carrier protein]:malonyl-CoA C-acyltransferase(decarboxylating, oxoacyl- and enoyl-reducing) (EC 1.3.1.9, 2.3.1.86), encoded by 52242_._7_._peg_._1919.
- NADH + 2 H+ + But-2-enoyl-[acyl-carrier protein] => NAD + Butyryl-ACP in the cytosol. Butyryl-[acyl-carrier protein]:malonyl-CoA C-acyltransferase(decarboxylating, oxoacyl- and enoyl-reducing) (EC 1.3.1.9, 2.3.1.86), encoded by 52242_._7_._peg_._1919.
- NADH + H+ + (2E)-Octadecenoyl-[acp] <=> NAD + Stearoyl-[acyl-carrier protein] in the cytosol. rxn07579 (EC 1.3.1.-, 1.3.1.9), encoded by 52242_._7_._peg_._1919.
- NADH + H+ + (2E)-Octenoyl-[acp] => NAD + Octanoyl-ACP in the cytosol. Octanoyl-[acyl-carrier protein]:malonyl-CoA C-acyltransferase(decarboxylating, oxoacyl- and enoyl-reducing) (EC 1.3.1.9, 2.3.1.86), encoded by 52242_._7_._peg_._1919.
- NADH + H+ + (2E)-Hexadecenoyl-[acp] => NAD + hexadecanoyl-acp in the cytosol. Hexadecanoyl-[acyl-carrier protein]:malonyl-CoA C-acyltransferase(decarboxylating, oxoacyl- and enoyl-reducing) (EC 1.3.1.9, 2.3.1.86), encoded by 52242_._7_._peg_._1919.
- NADH + 2 H+ + (2E)-Tetradecenoyl-[acp] => NAD + Myristoyl-ACP in the cytosol. Tetradecanoyl-[acyl-carrier protein]:malonyl-CoA C-acyltransferase(decarboxylating, oxoacyl- and enoyl-reducing) (EC 1.3.1.9, 2.3.1.86), encoded by 52242_._7_._peg_._1919.
- NADH + H+ + (2E)-Hexenoyl-[acp] => NAD + Hexanoyl-ACP in the cytosol. Hexanoyl-[acyl-carrier protein]:malonyl-CoA C-acyltransferase(decarboxylating, oxoacyl- and enoyl-reducing) (EC 1.3.1.9, 2.3.1.86), encoded by 52242_._7_._peg_._1919.